One subsystem of AGORA2 Salmonella enterica subsp enterica serovar Agona str 61 O 08, a genome-scale metabolic model of Salmonella enterica subsp enterica serovar Agona str 61 O 08, version 2.01: 30 reactions and 32 genes.

- D-Arabinose 5-phosphate + H2O + Phosphoenolpyruvate ⇌ 3-Deoxy-D-manno-octulosonate 8-phosphate + phosphate in the cytosol. 3-deoxy-D-manno-octulosonic-acid 8-phosphate synthease, reversible (EC 2.5.1.55), encoded by SA61_RS16600. MetaNetX MNXR3176.
- H2O + 3-Deoxy-D-manno-octulosonate 8-phosphate → 3-Deoxy-D-manno-2-octulosonate + phosphate in the cytosol. 3-deoxy-manno-octulosonate-8-phosphatase (EC 3.1.3.45), encoded by SA61_RS14340. MetaNetX MNXR3175.
- CTP + 3-Deoxy-D-manno-2-octulosonate → CMP-3-deoxy-D-manno-octulosonate + Diphosphate in the cytosol. 3-deoxy-manno-octulosonate cytidylyltransferase (EC 2.7.7.38), encoded by (SA61_RS19845 or WP_000011576.1) or (SA61_RS26870 or WP_000922422.1). MetaNetX MNXR69298.
- CMP-3-deoxy-D-manno-octulosonate + KDO-lipid IV(A) ⇌ CMP + H+ + KDO(2)-lipid IV(A) in the cytosol. 3-deoxy-D-manno-octulosonic acid transferase (EC 2.4.99.13), no gene assigned. MetaNetX MNXR3620.
- Dodecanoyl-ACP (n-C12:0ACP) + KDO(2)-lipid IV(A) → acyl carrier protein + KDO(2)-lipid IV(A) with laurate in the cytosol. Endotoxin Synthesis (lauroyl transferase) (EC 2.3.1.-), encoded by SA61_RS09365 or SA61_RS21405 or WP_000163972.1 or SA61_RS12455. MetaNetX MNXR37169.
- KDO(2)-lipid IV(A) with laurate + Myristoyl-ACP (n-C14:0ACP) → acyl carrier protein + KDO(2)-lipid (A) in the cytosol. Endotoxin Synthesis (myristoyl transferase) (EC 2.3.1.-), encoded by WP_000448398.1. MetaNetX MNXR26675.
- ADP-L-glycero-D-manno-heptose + KDO(2)-lipid (A) → ADP + H+ + heptosyl-kdo2-lipidA in the cytosol. heptosyltransferase I (LPS core synthesis) (EC 2.4.1.-), encoded by SA61_RS25665. MetaNetX MNXR2941.
- ADP-L-glycero-D-manno-heptose + heptosyl-kdo2-lipidA → ADP + H+ + heptosyl-heptosyl-kdo2-lipidA in the cytosol. heptosyltransferase II (LPS core synthesis) (EC 2.4.1.-), encoded by SA61_RS25670. MetaNetX MNXR2942.
- ATP + heptosyl-heptosyl-kdo2-lipidA → ADP + H+ + phospho-heptosyl-heptosyl-kdo2-lipidA in the cytosol. LPS heptose kinase I (LPS core synthesis) (EC 2.7.1.166), encoded by SA61_RS25630. MetaNetX MNXR69227.
- ADP-L-glycero-D-manno-heptose + phospho-heptosyl-heptosyl-kdo2-lipidA → ADP + H+ + heptosyl-phospho-heptosyl-heptosyl-kdo2-lipidA in the cytosol. heptosyltransferase III (LPS core synthesis) (EC 2.4.1.-), encoded by SA61_RS25620. MetaNetX MNXR83108.
- ATP + heptosyl-phospho-heptosyl-heptosyl-kdo2-lipidA → ADP + H+ + phospho-heptosyl-phospho-heptosyl-heptosyl-kdo2-lipidA in the cytosol. LPS heptose kinase II (LPS core synthesis) (EC 2.7.1.167), encoded by SA61_RS25650. MetaNetX MNXR69228.
- CMP-3-deoxy-D-manno-octulosonate + phospho-heptosyl-phospho-heptosyl-heptosyl-kdo2-lipidA → CMP + H+ + kdo-phospho-heptosyl-phospho-heptosyl-heptosyl-kdo2-lipidA in the cytosol. 3-deoxy-D-manno-octulosonic acid transferase III (LPS core biosynthesis) (EC 2.4.99.12), encoded by SA61_RS25655. MetaNetX MNXR69478.
- dTDP-L-rhamnose + kdo-phospho-heptosyl-phospho-heptosyl-heptosyl-kdo2-lipidA → dTDP + H+ + inner core oligosaccharide lipid A (E coli) in the cytosol. rhamnosyltransferase I (LPS core biosynthesis) (EC 2.4.1.-), no gene assigned. MetaNetX MNXR94267.
- inner core oligosaccharide lipid A (E coli) + UDPglucose → glucosyl-inner core oligosaccharide lipid A + H+ + UDP in the cytosol. glucosyltransferase I (LPS core synthesis) (EC 2.4.1.-), encoded by SA61_RS25625. MetaNetX MNXR94192.
- glucosyl-inner core oligosaccharide lipid A + UDPglucose → galactosyl-glucosyl-inner core oligosaccharide lipid A + H+ + UDP in the cytosol. galactosyltransferase I (LPS core synthesis) (EC 2.4.1.-), encoded by SA61_RS25635. MetaNetX MNXR69104.
- galactosyl-glucosyl-inner core oligosaccharide lipid A + UDPglucose → glucosyl-galactosyl-glucosyl-inner core oligosaccharide lipid A + H+ + UDP in the cytosol. glucosyltransferase II (LPS core synthesis) (EC 2.4.1.-), no gene assigned. MetaNetX MNXR69158.
- glucosyl-galactosyl-glucosyl-inner core oligosaccharide lipid A + UDPglucose → glucosyl-glucosyl-galactosyl-glucosyl-inner core oligosaccharide lipid A + H+ + UDP in the cytosol. glucosyltransferase III (LPS core synthesis) (EC 2.4.1.-), no gene assigned. MetaNetX MNXR69159.
- ADP-L-glycero-D-manno-heptose + glucosyl-glucosyl-galactosyl-glucosyl-inner core oligosaccharide lipid A → ADP + core oligosaccharide lipid A + H+ in the cytosol. heptosyltransferase IV (LPS core synthesis) (EC 2.4.1.56), encoded by SA61_RS25660. MetaNetX MNXR83109.
- CMP-3-deoxy-D-manno-octulosonate + 2,3,23-Tetrakis(beta-hydroxymyristoyl)-D-glucosaminyl-1,6-beta-D-glucosamine 1,4-bisphosphate → CMP + H+ + KDO-lipid IV(A) in the cytosol. 3-deoxy-D-manno-octulosonic acid transferase (EC 2.4.99.12), no gene assigned. MetaNetX MNXR3619.
- Sedoheptulose 7-phosphate ⇌ D-Glycero-D-manno-heptose 7-phosphate in the cytosol. sedoheptulose 7-phosphate isomerase (reversible) (EC 5.3.1.-), no gene assigned. MetaNetX MNXR19002.
- ATP + D-Glycero-D-manno-heptose 7-phosphate → ADP + D-Glycero-D-manno-heptose 1,7-bisphosphate + H+ in the cytosol. D-glycero-D-manno-heptose 7-phosphate kinase (EC 2.7.1.167, 2.7.7.70), no gene assigned. MetaNetX MNXR58824.
- D-Glycero-D-manno-heptose 1,7-bisphosphate + H2O → D-Glycero-D-manno-heptose 1-phosphate + phosphate in the cytosol. D-glycero-D-manno-heptose 1,7-bisphosphate phosphatase (EC 3.1.3.82, 3.1.3.83), encoded by SA61_RS26745 or WP_000830109.1. MetaNetX MNXR2786.
- ATP + D-Glycero-D-manno-heptose 1-phosphate + H+ → ADP-D-glycero-D-manno-heptose + Diphosphate in the cytosol. D-glycero-D-manno-hepose 1-phosphate adenyltransferase (EC 2.7.1.167, 2.7.7.70), no gene assigned. MetaNetX MNXR74523.
- ADP-D-glycero-D-manno-heptose → ADP-L-glycero-D-manno-heptose in the cytosol. ADP-D-glycero-D-manno-heptose epimerase (EC 5.1.3.20), encoded by SA61_RS25675. MetaNetX MNXR74422.
- dTDP-4-dehydro-6-deoxy-L-mannose(2-) + H+ + NADPH ⇌ dTDP-L-rhamnose + NADP+ in the cytosol. dTDP-4-dehydrorhamnose reductase, reversible (EC 1.1.1.133), encoded by SA61_RS21965 or SA61_RS21965. MetaNetX MNXR69950.
- H2O + UDP-3-O-(3-hydroxytetradecanoyl)-N-acetylglucosamine → Acetate + UDP-3-O-(3-hydroxytetradecanoyl)-D-glucosamine in the cytosol. UDP-3-O-acetylglucosamine deacetylase (EC 3.5.1.108), encoded by WP_000595487.1 or SA61_RS18055. MetaNetX MNXR56025.
- (R)-3-Hydroxytetradecanoyl-[acyl-carrier protein] + UDP-3-O-(3-hydroxytetradecanoyl)-D-glucosamine → acyl carrier protein + H+ + UDP-2,3-bis(3-hydroxytetradecanoyl)glucosamine in the cytosol. UDP-3-O-(3-hydroxymyristoyl)glucosamine acyltransferase (EC 2.3.1.191), encoded by SA61_RS26850. MetaNetX MNXR38093.
- 2,3-Bis(3-hydroxytetradecanoyl)-beta-D-glucosaminyl 1-phosphate + UDP-2,3-bis(3-hydroxytetradecanoyl)glucosamine → H+ + Lipid A Disaccharide + UDP in the cytosol. Lipid A disaccaride synthase (EC 2.4.1.182), encoded by WP_000741214.1 or SA61_RS26835. MetaNetX MNXR55674.
- ATP + Lipid A Disaccharide → ADP + H+ + 2,3,23-Tetrakis(beta-hydroxymyristoyl)-D-glucosaminyl-1,6-beta-D-glucosamine 1,4-bisphosphate in the cytosol. Tetraacyldisaccharide 4kinase (EC 2.7.1.130), encoded by SA61_RS19830 or WP_000561696.1. MetaNetX MNXR5010.
- H2O + UDP-2,3-bis(3-hydroxytetradecanoyl)glucosamine → 2 H+ + 2,3-Bis(3-hydroxytetradecanoyl)-beta-D-glucosaminyl 1-phosphate + UMP in the cytosol. UDP-sugar hydrolase (EC 3.6.1.45), encoded by SA61_RS19400. MetaNetX MNXR5314.

Subsystem: Lipopolysaccharide biosynthesis